Cardiolipin Biosynthesis CL(11:0/i-12:0/i-16:0/a-17:0) (SMP0613852)

Organism: Rattus norvegicus
Category: Metabolite Pathway / Metabolic
Propagated by homology from SMP0187049

Description
Cardiolipin (CL) is an important component of the inner mitochondrial membrane where it constitutes about 20% of the total lipid composition. It is essential for the optimal function of numerous enzymes that are involved in mitochondrial energy metabolism (Wikipedia). Cardiolipin biosynthesis occurs mainly in the mitochondria, but there also exists an alternative synthesis route for CDP-diacylglycerol that takes place in the endoplasmic reticulum. This second route may supplement this pathway. All membrane-localized enzymes are coloured dark green in the image. First, dihydroxyacetone phosphate (or glycerone phosphate) from glycolysis is used by the cytosolic enzyme glycerol-3-phosphate dehydrogenase [NAD(+)] to synthesize sn-glycerol 3-phosphate. Second, the mitochondrial outer membrane enzyme glycerol-3-phosphate acyltransferase esterifies an acyl-group to the sn-1 position of sn-glycerol 3-phosphate to form 1-acyl-sn-glycerol 3-phosphate (lysophosphatidic acid or LPA). Third, the enzyme 1-acyl-sn-glycerol-3-phosphate acyltransferase converts LPA into phosphatidic acid (PA or 1,2-diacyl-sn-glycerol 3-phosphate) by esterifying an acyl-group to the sn-2 position of the glycerol backbone. PA is then transferred to the inner mitochondrial membrane to continue cardiolipin synthesis. Fourth, magnesium-dependent phosphatidate cytidylyltransferase catalyzes the conversion of PA into CDP-diacylglycerol. Fifth, CDP-diacylglycerol--glycerol-3-phosphate 3-phosphatidyltransferase synthesizes phosphatidylglycerophosphate (PGP). Sixth, phosphatidylglycerophosphatase and protein-tyrosine phosphatase dephosphorylates PGP to form phosphatidylglycerol (PG). Last, cardiolipin synthase catalyzes the synthesis of cardiolipin by transferring a phosphatidyl group from a second CDP-diacylglycerol to PG. It requires a divalent metal cation cofactor.

References
PMID 15057822, PMID 22673903, PMID 15489334, PMID 15632090